Pathway: Metabolic pathways - Sinorhizobium medicae (part 8 of 9)
KEGG pathway smd01100
Organism: Sinorhizobium medicae (Prokaryotes > Bacteria > Alphaproteobacteria > Sinorhizobium)
The steps and any description are KEGG's general ones. This genome's genes are matched to them by orthology.

[Further reactions]
- NAD+ <=> NADP+. NADPH + NAD+ <=> NADP+ + NADH (R00112, EC 1.6.1.1). Catalysed by NAD(P) transhydrogenase: Smed_1462.
- NAD+ <=> NADP+. NADPH + NAD+ + H+ <=> NADP+ + NADH + H+ (R13176, EC 7.1.1.1). Catalysed by proton-translocating NAD(P)+ transhydrogenase subunit alpha: Smed_2758, Smed_2759; proton-translocating NAD(P)+ transhydrogenase subunit beta: Smed_2757.
- dGDP <=> dGTP. dGTP + Pyruvate <=> dGDP + Phosphoenolpyruvate (R01858, EC 2.7.1.40). Catalysed by pyruvate kinase: Smed_2676.
- dGDP <=> dGMP. ATP + dGMP <=> ADP + dGDP (R02090, EC 2.7.4.8). Catalysed by guanylate kinase: Smed_0759.
- dCDP <=> dCMP. ATP + dCMP <=> ADP + dCDP (R01665, EC 2.7.4.25). Catalysed by CMP/dCMP kinase: Smed_3457.
- Links Enzyme N6-(lipoyl)lysine + 4-Methyl-2-oxopentanoate and [Dihydrolipoyllysine-residue (2-methylpropanoyl)transferase] S-(3-methylbutanoyl)dihydrolipoyllysine. 4-Methyl-2-oxopentanoate + Enzyme N6-(lipoyl)lysine <=> [Dihydrolipoyllysine-residue (2-methylpropanoyl)transferase] S-(3-methylbutanoyl)dihydrolipoyllysine + CO2 (R01702, EC 1.2.4.4). Catalysed by 2-oxoisovalerate dehydrogenase E1 component subunit alpha: Smed_2826; 2-oxoisovalerate dehydrogenase E1 component subunit beta: Smed_2827; 2-oxoisovalerate dehydrogenase E1 component: Smed_4110.
- L-Alanine <=> Pyruvate. L-Alanine + NAD+ + H2O <=> Pyruvate + Ammonia + NADH + H+ (R00396, EC 1.4.1.1). Catalysed by alanine dehydrogenase: Smed_1368.
- L-Alanine <=> D-Alanine (R00401, EC 5.1.1.1). Catalysed by alanine racemase: Smed_0730.
- 2,3-Dihydroxytoluene <=> 2-Hydroxy-6-keto-2,4-heptadienoate. 2,3-Dihydroxytoluene + Oxygen <=> 2-Hydroxy-6-keto-2,4-heptadienoate (R04089, EC 1.13.11.2). Catalysed by catechol 2,3-dioxygenase: Smed_0602.
- Formate <=> CO2. Formate + NAD+ <=> H+ + CO2 + NADH (R00519, EC 1.17.1.9). Catalysed by formate dehydrogenase major subunit: Smed_2897, Smed_5491; formate dehydrogenase iron-sulfur subunit: Smed_2898, Smed_5490; formate dehydrogenase subunit delta: Smed_2895; formate dehydrogenase subunit gamma: Smed_2899, Smed_5489.
- L-Citrulline <=> L-Arginine. L-Arginine + H2O <=> L-Citrulline + Ammonia (R00552, EC 3.5.3.6). Catalysed by arginine deiminase: Smed_5202.
- 4-Guanidinobutanamide <=> 4-Guanidinobutanoate. 4-Guanidinobutanamide + H2O <=> 4-Guanidinobutanoate + Ammonia (R03180, EC 3.5.1.4). Catalysed by amidase: Smed_5068, Smed_5337.
- D-Arginine <=> 5-Guanidino-2-oxopentanoate. D-Arginine + 2-Oxo acid <=> 5-Guanidino-2-oxopentanoate + D-Amino acid (R02924, EC 2.6.1.21). Catalysed by D-alanine transaminase: Smed_1094, Smed_5171.
- L-Arginine <=> 5-Guanidino-2-oxopentanoate. L-Arginine + Pyruvate <=> 5-Guanidino-2-oxopentanoate + L-Alanine (R08197, EC 2.6.1.84). Catalysed by arginine:pyruvate transaminase: Smed_0178.
- Indole <=> L-Tryptophan. L-Serine + Indole <=> L-Tryptophan + H2O (R00674, EC 4.2.1.20). Catalysed by tryptophan synthase alpha chain: Smed_3238; tryptophan synthase beta chain: Smed_3237.
- 3-Dehydroshikimate <=> Shikimate. Shikimate + NAD+ <=> 3-Dehydroshikimate + NADH + H+ (R06847, EC 1.1.1.24). Catalysed by quinate/shikimate dehydrogenase (NAD+): Smed_5698.
- Pyridoxal phosphate <=> Pyridoxamine phosphate. Pyridoxamine phosphate + H2O + Oxygen <=> Pyridoxal phosphate + Ammonia + Hydrogen peroxide (R00277, EC 1.4.3.5). Catalysed by pyridoxamine 5'-phosphate oxidase: Smed_0509.
- Pyridoxamine phosphate <=> Pyridoxamine. ATP + Pyridoxamine <=> ADP + Pyridoxamine phosphate (R02493, EC 2.7.1.35). Catalysed by pyridoxine kinase: Smed_3186.
- D-Gluconic acid <=> D-Glucono-1,5-lactone. D-Glucono-1,5-lactone + H2O <=> D-Gluconic acid (R01519, EC 3.1.1.17). Catalysed by gluconolactonase: Smed_5316.
- D-Glucono-1,5-lactone <=> D-Glucose. D-Glucose + Ubiquinone <=> D-Glucono-1,5-lactone + Ubiquinol (R06620, EC 1.1.5.2). Catalysed by quinoprotein glucose dehydrogenase: Smed_0595.
- D-Gluconic acid <=> 6-Phospho-D-gluconate. ATP + D-Gluconic acid <=> ADP + 6-Phospho-D-gluconate (R01737, EC 2.7.1.12). Catalysed by gluconokinase: Smed_4531.
- 2-Dehydro-3-deoxy-D-gluconate <=> (4S)-4,6-Dihydroxy-2,5-dioxohexanoate. 2-Dehydro-3-deoxy-D-gluconate + NAD+ <=> (4S)-4,6-Dihydroxy-2,5-dioxohexanoate + NADH + H+ (R01542, EC 1.1.1.127). Catalysed by 2-dehydro-3-deoxy-D-gluconate 5-dehydrogenase: Smed_4743.
- O-Phospho-L-serine <=> L-Cysteine. O-Phospho-L-serine + Hydrogen sulfide <=> L-Cysteine + Orthophosphate (R07274, EC 2.5.1.47). Catalysed by cysteine synthase: Smed_1363, Smed_3549.
- N-Formyl-4-amino-5-aminomethyl-2-methylpyrimidine <=> 4-Amino-5-aminomethyl-2-methylpyrimidine. N-Formyl-4-amino-5-aminomethyl-2-methylpyrimidine + H2O <=> 4-Amino-5-aminomethyl-2-methylpyrimidine + Formate (R11313, EC 3.5.1.-). Catalysed by formylaminopyrimidine deformylase: Smed_0346.
- Thymine <=> Thymidine. Thymidine + Orthophosphate <=> Thymine + 2-Deoxy-D-ribose 1-phosphate (R01570, EC 2.4.2.4). Catalysed by thymidine phosphorylase: Smed_3342.
- dTTP <=> dTMP. dTTP + H2O <=> dTMP + Diphosphate (R11323, EC 3.6.1.9, 3.6.1.-). Catalysed by nucleoside triphosphate diphosphatase: Smed_1097; nucleoside triphosphate pyrophosphatase: Smed_0212, Smed_3210.
- Thymidine <=> dTMP. dTMP + H2O <=> Thymidine + Orthophosphate (R01569, EC 3.1.3.5, 3.1.3.89). Catalysed by 5'/3'-nucleotidase: Smed_1168; 5'-nucleotidase: Smed_0705; 5'-nucleotidase / UDP-sugar diphosphatase: Smed_2690.
- 3-Hydroxypimeloyl-CoA <=> 3-Oxopimeloyl-CoA. 3-Hydroxypimeloyl-CoA + NAD+ <=> 3-Oxopimeloyl-CoA + NADH + H+ (R05305, EC 1.1.1.35). Catalysed by 3-hydroxyacyl-CoA dehydrogenase / enoyl-CoA hydratase / 3-hydroxybutyryl-CoA epimerase: Smed_0144; 3-hydroxyacyl-CoA dehydrogenase: Smed_4155.
- Biotin <=> Biotinyl-5'-AMP. ATP + Biotin <=> Diphosphate + Biotinyl-5'-AMP (R01074, EC 6.3.4.15). Catalysed by BirA family transcriptional regulator, biotin operon repressor / biotin---[acetyl-CoA-carboxylase] ligase: Smed_0904.
- Biotinyl-5'-AMP <=> Holo-[carboxylase]. Biotinyl-5'-AMP + Apo-[carboxylase] <=> AMP + Holo-[carboxylase] (R05145, EC 6.3.4.15). Catalysed by BirA family transcriptional regulator, biotin operon repressor / biotin---[acetyl-CoA-carboxylase] ligase: Smed_0904.
- (S)-Allantoin <=> (R)(-)-Allantoin (R03925, EC 5.1.99.3). Catalysed by allantoin racemase: Smed_5785.
- (S)-Ureidoglycine <=> (S)-Ureidoglycolate. (S)-Ureidoglycine + H2O <=> (S)-Ureidoglycolate + Ammonia (R05554, EC 3.5.3.26). Catalysed by (S)-ureidoglycine aminohydrolase: Smed_4304.
- (S)-Ureidoglycolate <=> Urea. (S)-Ureidoglycolate <=> Glyoxylate + Urea (R00776, EC 4.3.2.3). Catalysed by ureidoglycolate lyase: Smed_4312, Smed_4491.
- Urea <=> HCO3-. Urea + 2 H2O <=> HCO3- + 2 Ammonia (R13420, EC 3.5.1.5). Catalysed by urease subunit alpha: Smed_2383; urease subunit beta: Smed_2386; urease subunit gamma: Smed_2388.
- HCO3- <=> CO2. HCO3- + H+ <=> CO2 + H2O (R10092, EC 4.2.1.1). Catalysed by carbonic anhydrase: Smed_3185; carbonic anhydrase: Smed_6140.
- Starch <=> alpha-D-Glucose. Starch + H2O <=> D-Glucose + Starch (R01790, EC 3.2.1.3). Catalysed by glucoamylase: Smed_5985.
- Starch <=> Dextrin. Starch <=> Dextrin + Maltose (R02112, EC 3.2.1.1). Catalysed by maltose alpha-D-glucosyltransferase / alpha-amylase: Smed_4038.
- Maltodextrin <=> Maltose. Maltodextrin + H2O <=> Maltose (R11262, EC 3.2.1.1). Catalysed by maltose alpha-D-glucosyltransferase / alpha-amylase: Smed_4038.
- Maltose <=> D-Glucose. Maltose + H2O <=> 2 D-Glucose (R00028, EC 3.2.1.20). Catalysed by alpha-glucosidase: Smed_0295, Smed_2320.
- Maltose <=> alpha,alpha-Trehalose (R01557, EC 5.4.99.16). Catalysed by maltose alpha-D-glucosyltransferase / alpha-amylase: Smed_4038.
- 4a-Hydroxytetrahydrobiopterin <=> Dihydrobiopterin. 4a-Hydroxytetrahydrobiopterin <=> Dihydrobiopterin + H2O (R04734, EC 4.2.1.96). Catalysed by 4a-hydroxytetrahydrobiopterin dehydratase: Smed_3071.
- Tetrahydrobiopterin <=> 7,8-Dihydrobiopterin. Tetrahydrobiopterin + NADP+ <=> 7,8-Dihydrobiopterin + NADPH + H+ (R11765, EC 1.5.1.3). Catalysed by dihydrofolate reductase: Smed_2019.
- Naringenin <=> Naringenin 7-O-beta-D-glucoside. Naringenin 7-O-beta-D-glucoside + H2O <=> Naringenin + beta-D-Glucose (R13081, EC 3.2.1.21). Catalysed by beta-glucosidase: Smed_2786.
- N-Acetylneuraminate <=> N-Acetyl-D-mannosamine. N-Acetylneuraminate <=> N-Acetyl-D-mannosamine + Pyruvate (R01811, EC 4.1.3.3). Catalysed by N-acetylneuraminate lyase: Smed_3832.
- (2R)-3-Sulfolactate <=> 3-Sulfopyruvate. (2R)-3-Sulfolactate + NADP+ <=> 3-Sulfopyruvate + NADPH + H+ (R07137, EC 1.1.1.338). Catalysed by (2R)-3-sulfolactate dehydrogenase (NADP+): Smed_5101.
- (S)-4-Hydroxymandelonitrile <=> Dhurrin. Dhurrin + H2O <=> (S)-4-Hydroxymandelonitrile + beta-D-Glucose (R10035, EC 3.2.1.21). Catalysed by beta-glucosidase: Smed_2786.
- Reduced FMN <=> FMN. Reduced FMN + NADP+ <=> FMN + NADPH + H+ (R05706, EC 1.5.1.38). Catalysed by FMN reductase: Smed_4212.
- Reduced FMN <=> Dimethylbenzimidazole. Reduced FMN + Oxygen <=> Dimethylbenzimidazole + D-Erythrose 4-phosphate + H2O (R09083, EC 1.13.11.79). Catalysed by 5,6-dimethylbenzimidazole synthase: Smed_1562.
- Reduced FMN <=> Prenylated FMNH2. Dimethylallyl phosphate + Reduced FMN <=> Prenylated FMNH2 + Orthophosphate (R11225, EC 2.5.1.129). Catalysed by flavin prenyltransferase: Smed_4000, Smed_6295.
- Formaldehyde <=> S-(Hydroxymethyl)glutathione. Glutathione + Formaldehyde <=> S-(Hydroxymethyl)glutathione (R06982, EC 4.4.1.22). Catalysed by S-(hydroxymethyl)glutathione synthase: Smed_3930.
- S-(Hydroxymethyl)glutathione <=> S-Formylglutathione. S-(Hydroxymethyl)glutathione + NAD+ <=> S-Formylglutathione + NADH + H+ (R06983, EC 1.1.1.284). Catalysed by S-(hydroxymethyl)glutathione dehydrogenase / alcohol dehydrogenase: Smed_1024, Smed_3946.
- S-Formylglutathione <=> Formate. S-Formylglutathione + H2O <=> Formate + Glutathione (R00527, EC 3.1.2.12). Catalysed by S-formylglutathione hydrolase: Smed_1021, Smed_3945.
- Methylamine <=> N-Methyl-L-glutamate. Methylamine + L-Glutamate <=> Ammonia + N-Methyl-L-glutamate (R01586, EC 2.1.1.21). Catalysed by methylamine---glutamate N-methyltransferase subunit A: Smed_3291, Smed_6008; methylamine---glutamate N-methyltransferase subunit B: Smed_3292, Smed_6007; methylamine---glutamate N-methyltransferase subunit C: Smed_3293, Smed_6006.
- N-Methyl-L-glutamate <=> Formaldehyde. N-Methyl-L-glutamate + Acceptor + H2O <=> L-Glutamate + Formaldehyde + Reduced acceptor (R00609, EC 1.5.99.5). Catalysed by methylglutamate dehydrogenase subunit A: Smed_3289; methylglutamate dehydrogenase subunit B: Smed_3288; methylglutamate dehydrogenase subunit C: Smed_3287; methylglutamate dehydrogenase subunit D: Smed_3286.
- Dimethylamine <=> Methylamine. Dimethylamine + H2O + Electron-transferring flavoprotein <=> Methylamine + Formaldehyde + Reduced electron-transferring flavoprotein (R01588, EC 1.5.8.1). Catalysed by dimethylamine/trimethylamine dehydrogenase: Smed_1285.
- Trimethylamine <=> Dimethylamine. Trimethylamine + H2O + Electron-transferring flavoprotein <=> Dimethylamine + Formaldehyde + Reduced electron-transferring flavoprotein (R02511, EC 1.5.8.2). Catalysed by dimethylamine/trimethylamine dehydrogenase: Smed_1285.
- Trimethylamine N-oxide <=> Dimethylamine. Trimethylamine N-oxide <=> Dimethylamine + Formaldehyde (R02512, EC 4.1.2.32). Catalysed by trimethylamine-oxide aldolase: Smed_3316.
- Trimethylamine <=> Trimethylamine N-oxide. Trimethylamine + NADPH + H+ + Oxygen <=> Trimethylamine N-oxide + NADP+ + H2O (R05623, EC 1.14.13.148). Catalysed by trimethylamine monooxygenase: Smed_3315.
- D-Galacturonate <=> D-Galactaro-1,5-lactone. D-Galacturonate + NAD+ <=> D-Galactaro-1,5-lactone + NADH + H+ (R10841, EC 1.1.1.203). Catalysed by uronate dehydrogenase: Smed_3319.
- Molybdoenzyme molybdenum cofactor <=> Guanylyl molybdenum cofactor. Molybdoenzyme molybdenum cofactor + GTP <=> Guanylyl molybdenum cofactor + Diphosphate (R11581, EC 2.7.7.77). Catalysed by molybdenum cofactor guanylyltransferase: Smed_1584, Smed_5486.
- Molybdoenzyme molybdenum cofactor <=> Cytidylyl molybdenum cofactor. Molybdoenzyme molybdenum cofactor + CTP <=> Cytidylyl molybdenum cofactor + Diphosphate (R11582, EC 2.7.7.76). Catalysed by molybdenum cofactor cytidylyltransferase: Smed_1481.
- Ureidoacrylate <=> Aminoacrylate. Ureidoacrylate + H2O <=> Aminoacrylate + Carbamate (R09980, EC 3.5.1.110). Catalysed by ureidoacrylate peracid hydrolase: Smed_3660, Smed_5346.
- 5-Oxoproline <=> L-Glutamate. ATP + 5-Oxoproline + 2 H2O <=> ADP + Orthophosphate + L-Glutamate (R00251, EC 3.5.2.9). Catalysed by 5-oxoprolinase (ATP-hydrolysing): Smed_4106.
- Propanoate <=> Propanoyl-CoA. ATP + Propanoate + CoA <=> AMP + Diphosphate + Propanoyl-CoA (R00925, EC 6.2.1.1, 6.2.1.17). Catalysed by acetyl-CoA synthetase: Smed_2522, Smed_3194; propionyl-CoA synthetase: Smed_3196.
- Propanoate <=> Propanoyl-CoA. Acetyl-CoA + Propanoate <=> Acetate + Propanoyl-CoA (R00928, EC 2.8.3.1). Catalysed by propionate CoA-transferase: Smed_3173.
- Propanoate <=> Propanoyl phosphate. ATP + Propanoate <=> ADP + Propanoyl phosphate (R01353, EC 2.7.2.1). Catalysed by acetate kinase: Smed_4675.
- D-Tagatose 6-phosphate <=> D-Fructose 6-phosphate (R11623, EC 5.1.3.40). Catalysed by D-tagatose 6-phosphate 4-epimerase: Smed_4765.
- myo-Inositol 4-phosphate <=> myo-Inositol. myo-Inositol 4-phosphate + H2O <=> myo-Inositol + Orthophosphate (R01186, EC 3.1.3.25). Catalysed by myo-inositol-1(or 4)-monophosphatase: Smed_0422, Smed_2665, Smed_3755, Smed_3959, Smed_3968.
- Glycerone <=> Glycerone phosphate. Phosphoenolpyruvate + Glycerone <=> Pyruvate + Glycerone phosphate (R01012, EC 2.7.1.121). Catalysed by phosphoenolpyruvate---glycerone phosphotransferase subunit DhaK: Smed_3823, Smed_3825; phosphoenolpyruvate---glycerone phosphotransferase subunit DhaL: Smed_3824, Smed_3826.
- Glycerone <=> Glycerol. Glycerol + NAD+ <=> Glycerone + NADH + H+ (R01034, EC 1.1.1.6). Catalysed by glycerol dehydrogenase: Smed_2460.
- 4-Aminobutyraldehyde <=> 4-Aminobutanoate. 4-Aminobutyraldehyde + NADP+ + H2O <=> 4-Aminobutanoate + NADPH + H+ (R01986, EC 1.2.1.3). Catalysed by aldehyde dehydrogenase (NAD+): Smed_2414, Smed_4632, Smed_5602, Smed_5721.
- 4-Aminobutyraldehyde <=> 4-Aminobutanoate. 4-Aminobutyraldehyde + NAD+ + H2O <=> 4-Aminobutanoate + NADH + H+ (R02549, EC 1.2.1.19, 1.2.1.3). Catalysed by aldehyde dehydrogenase (NAD+): Smed_2414, Smed_4632, Smed_5602, Smed_5721; aminobutyraldehyde dehydrogenase: Smed_2191.
- Putrescine <=> 4-Aminobutyraldehyde. Putrescine + Pyruvate <=> 4-Aminobutyraldehyde + L-Alanine (R08714, EC 2.6.1.113). Catalysed by putrescine---pyruvate transaminase: Smed_5596.
- Carboxyspermidine <=> Spermidine. Carboxyspermidine <=> Spermidine + CO2 (R09081, EC 4.1.1.96). Catalysed by carboxynorspermidine decarboxylase: Smed_4156.
- 5-Hydroxy-N-formylkynurenine <=> 5-Hydroxykynurenine. 5-Hydroxy-N-formylkynurenine + H2O <=> 5-Hydroxykynurenine + Formate (R04911, EC 3.5.1.9). Catalysed by arylformamidase: Smed_5258.
- 3,4-Dihydroxymandelaldehyde <=> 3,4-Dihydroxyphenylethyleneglycol. 3,4-Dihydroxyphenylethyleneglycol + NAD+ <=> 3,4-Dihydroxymandelaldehyde + NADH + H+ (R04880, EC 1.1.1.1). Catalysed by alcohol dehydrogenase: Smed_0584, Smed_2128, Smed_2747; S-(hydroxymethyl)glutathione dehydrogenase / alcohol dehydrogenase: Smed_1024, Smed_3946; alcohol dehydrogenase, propanol-preferring: Smed_2996.
- Creatinine <=> Creatine. Creatinine + H2O <=> Creatine (R01884, EC 3.5.2.10). Catalysed by creatinine amidohydrolase: Smed_2766.
- Creatinine <=> N-Methylhydantoin. Creatinine + H2O <=> N-Methylhydantoin + Ammonia (R02922, EC 3.5.4.21). Catalysed by cytosine/creatinine deaminase: Smed_4007, Smed_5333.
- N-Methylhydantoin <=> N-Carbamoylsarcosine. ATP + N-Methylhydantoin + 2 H2O <=> ADP + Orthophosphate + N-Carbamoylsarcosine (R03187, EC 3.5.2.14). Catalysed by N-methylhydantoinase A: Smed_3307, Smed_3664; N-methylhydantoinase B: Smed_3306, Smed_3663.
- L-Glutamate 5-semialdehyde <=> L-Glutamate. L-Glutamate 5-semialdehyde + NAD+ + H2O <=> L-Glutamate + NADH + H+ (R00245, EC 1.2.1.88). Catalysed by RHH-type transcriptional regulator, proline utilization regulon repressor / proline dehydrogenase / delta 1-pyrroline-5-carboxylate dehydrogenase: Smed_0092.
- 3'-Phosphoadenylyl sulfate <=> Adenylyl sulfate. 3'-Phosphoadenylyl sulfate + H2O <=> Adenylyl sulfate + Orthophosphate (R00508, EC 3.1.3.7). Catalysed by 3'(2'), 5'-bisphosphate nucleotidase: Smed_2398, Smed_4561.
- Galactitol <=> D-Tagatose. Galactitol + NAD+ <=> D-Tagatose + NADH + H+ (R02928, EC 1.1.1.16). Catalysed by galactitol 2-dehydrogenase / sorbitol dehydrogenase: Smed_2354.
- D-Tagatose <=> D-Tagatose 6-phosphate. ATP + D-Tagatose <=> ADP + D-Tagatose 6-phosphate (R02927, EC 2.7.1.101). Catalysed by tagatose kinase: Smed_4766.
- D-Galactose <=> D-Galactono-1,4-lactone. D-Galactose + NAD+ <=> D-Galactono-1,4-lactone + NADH + H+ (R01094, EC 1.1.1.48). Catalysed by D-galactose 1-dehydrogenase: Smed_0768; galactose dehydrogenase: Smed_0438.
- D-Galactose <=> D-Galactono-1,4-lactone. D-Galactose + NADP+ <=> D-Galactono-1,4-lactone + NADPH + H+ (R01097, EC 1.1.1.120, 1.1.1.48). Catalysed by D-galactose 1-dehydrogenase: Smed_0768; galactose dehydrogenase: Smed_0438.
- UDP-L-arabinose <=> UDP-L-arabinofuranose (R09009, EC 5.4.99.9). Catalysed by UDP-galactopyranose mutase: Smed_5685.
- Arabinan <=> L-Arabinose. Arabinan + H2O <=> Arabinan + L-Arabinose (R01762, EC 3.2.1.55). Catalysed by alpha-L-arabinofuranosidase: Smed_5583.
- Lactose <=> alpha-D-Glucose + D-Galactose. Lactose + H2O <=> alpha-D-Glucose + D-Galactose (R01678, EC 3.2.1.23). Catalysed by beta-galactosidase: Smed_4133.
- Raffinose <=> Sucrose. Raffinose + H2O <=> D-Galactose + Sucrose (R01103, EC 3.2.1.22). Catalysed by alpha-galactosidase: Smed_4139, Smed_4144.
- Melibiose <=> D-Glucose. Melibiose + H2O <=> D-Galactose + D-Glucose (R01101, EC 3.2.1.22). Catalysed by alpha-galactosidase: Smed_4139, Smed_4144.
- D-Gal alpha 1->6D-Gal alpha 1->6D-Glucose <=> D-Galactose. D-Gal alpha 1->6D-Gal alpha 1->6D-Glucose + H2O <=> D-Galactose + Melibiose (R05549, EC 3.2.1.22). Catalysed by alpha-galactosidase: Smed_4139, Smed_4144.
- Raffinose <=> Stachyose. Stachyose + H2O <=> Raffinose + D-Galactose (R03634, EC 3.2.1.22). Catalysed by alpha-galactosidase: Smed_4139, Smed_4144.
- sn-Glycerol 3-phosphate <=> Glycerone phosphate. sn-Glycerol 3-phosphate + NAD+ <=> Glycerone phosphate + NADH + H+ (R00842, EC 1.1.1.94). Catalysed by glycerol-3-phosphate dehydrogenase (NAD(P)+): Smed_2692, Smed_2964.
- sn-Glycerol 3-phosphate <=> Glycerone phosphate. sn-Glycerol 3-phosphate + NADP+ <=> Glycerone phosphate + NADPH + H+ (R00844, EC 1.1.1.94). Catalysed by glycerol-3-phosphate dehydrogenase (NAD(P)+): Smed_2692, Smed_2964.
- sn-Glycerol 3-phosphate <=> Glycerol. ATP + Glycerol <=> ADP + sn-Glycerol 3-phosphate (R00847, EC 2.7.1.30). Catalysed by glycerol kinase: Smed_3130, Smed_4501.
- sn-Glycerol 3-phosphate <=> Glycerone phosphate. sn-Glycerol 3-phosphate + FAD <=> Glycerone phosphate + FADH2 (R00848, EC 1.1.5.3). Catalysed by glycerol-3-phosphate dehydrogenase: Smed_2699, Smed_2903, Smed_3608.
- sn-Glycerol 3-phosphate <=> 1-Acyl-sn-glycerol 3-phosphate. Acyl phosphate + sn-Glycerol 3-phosphate <=> 1-Acyl-sn-glycerol 3-phosphate + Orthophosphate (R12241, EC 2.3.1.275). Catalysed by acyl phosphate:glycerol-3-phosphate acyltransferase: Smed_0934.
- 1,2-Diacyl-sn-glycerol <=> Phosphatidate. ATP + 1,2-Diacyl-sn-glycerol <=> ADP + Phosphatidate (R02240, EC 2.7.1.107). Catalysed by diacylglycerol kinase (ATP): Smed_1602.
- N-Acetyl-D-glucosamine 6-phosphate <=> D-Glucosamine 6-phosphate. N-Acetyl-D-glucosamine 6-phosphate + H2O <=> D-Glucosamine 6-phosphate + Acetate (R02059, EC 3.5.1.25). Catalysed by N-acetylglucosamine-6-phosphate deacetylase: Smed_3410.
- N-Acetyl-D-glucosamine 6-phosphate <=> N-Acetylmuramic acid 6-phosphate. (R)-Lactate + N-Acetyl-D-glucosamine 6-phosphate <=> N-Acetylmuramic acid 6-phosphate + H2O (R08555, EC 4.2.1.126). Catalysed by N-acetylmuramic acid 6-phosphate etherase: Smed_3406.
- 1-Aminocyclopropane-1-carboxylate <=> 2-Oxobutanoate. 1-Aminocyclopropane-1-carboxylate + H2O <=> 2-Oxobutanoate + Ammonia (R00997, EC 3.5.99.7). Catalysed by 1-aminocyclopropane-1-carboxylate deaminase: Smed_6456.
- Lactosylceramide <=> Globotriaosylceramide. H2O + Globotriaosylceramide <=> D-Galactose + Lactosylceramide (R05961, EC 3.2.1.22). Catalysed by alpha-galactosidase: Smed_4139, Smed_4144.
- Globotriaosylceramide <=> Globoside. H2O + Globoside <=> N-Acetyl-D-galactosamine + Globotriaosylceramide (R05963, EC 3.2.1.52). Catalysed by hexosaminidase: Smed_4653.
- GM3 <=> GM2. GM2 + H2O <=> GM3 + N-Acetyl-D-galactosamine (R06004, EC 3.2.1.52). Catalysed by hexosaminidase: Smed_4653.
- Pectate <=> 4-(4-Deoxy-alpha-D-gluc-4-enuronosyl)-D-galacturonate. Pectate <=> 4-(4-Deoxy-alpha-D-gluc-4-enuronosyl)-D-galacturonate + Pectate (R02361, EC 4.2.2.2). Catalysed by pectate lyase: Smed_4572, Smed_6139.
- 5-Dehydro-4-deoxy-D-glucuronate <=> (4S)-4,6-Dihydroxy-2,5-dioxohexanoate (R04383, EC 5.3.1.17). Catalysed by 4-deoxy-L-threo-5-hexosulose-uronate ketol-isomerase: Smed_4744.
- 4-Deoxy-L-threo-hex-4-enopyranuronate <=> 5-Dehydro-4-deoxy-D-glucuronate (R13196, EC 4.2.99.25). Catalysed by unsaturated pyranuronate lyase: Smed_4742.
- CDP-diacylglycerol <=> Phosphatidylglycerophosphate. CDP-diacylglycerol + sn-Glycerol 3-phosphate <=> CMP + Phosphatidylglycerophosphate (R01801, EC 2.7.8.5). Catalysed by CDP-diacylglycerol---glycerol-3-phosphate 3-phosphatidyltransferase: Smed_0781.
- CDP-diacylglycerol + Phosphatidylglycerol <=> Cardiolipin. Phosphatidylglycerol + CDP-diacylglycerol <=> Cardiolipin + CMP (R02030, EC 2.7.8.41). Catalysed by cardiolipin synthase (CMP-forming): Smed_0781.
- Cardiolipin <=> Phosphatidylglycerol. 2 Phosphatidylglycerol <=> Cardiolipin + Glycerol (R07390, EC 2.7.8.-). Catalysed by cardiolipin synthase A/B: Smed_1155.
- Cardiolipin <=> Phosphatidylglycerol. Phosphatidylglycerol + Phosphatidylethanolamine <=> Cardiolipin + Ethanolamine (R11062, EC 2.7.8.-). Catalysed by cardiolipin synthase C: Smed_0871.
- D-Glucose 6-phosphate <=> D-Glucose. ATP + D-Glucose <=> ADP + D-Glucose 6-phosphate (R00299, EC 2.7.1.2). Catalysed by glucokinase: Smed_3369.
- D-Glucose 6-phosphate <=> D-Fructose 6-phosphate (R00771, EC 5.3.1.9). Catalysed by glucose-6-phosphate isomerase: Smed_0109; glucose-6-phosphate isomerase, archaeal: Smed_2463.
- D-Glucose 6-phosphate <=> 1D-myo-Inositol 3-phosphate (R07324, EC 5.5.1.4). Catalysed by myo-inositol-1-phosphate synthase: Smed_3883.
- D-Ornithine <=> 5-Amino-2-oxopentanoic acid. D-Ornithine + 2-Oxo acid <=> 5-Amino-2-oxopentanoic acid + D-Amino acid (R02459, EC 2.6.1.21). Catalysed by D-alanine transaminase: Smed_1094, Smed_5171.
- Lactosylceramide <=> Glucosylceramide. Lactosylceramide + H2O <=> Glucosylceramide + D-Galactose (R03355, EC 3.2.1.23). Catalysed by beta-galactosidase: Smed_4133.
- Lactosylceramide sulfate <=> Gangliotriaosylceramide-II3 sulfate. Gangliotriaosylceramide-II3 sulfate + H2O <=> Lactosylceramide sulfate + N-Acetyl-D-galactosamine (R12963, EC 3.2.1.52). Catalysed by hexosaminidase: Smed_4653.
- Glutathione <=> Cys-Gly. Glutathione + H2O <=> Cys-Gly + L-Glutamate (R00494, EC 3.4.19.13). Catalysed by gamma-glutamyltranspeptidase / glutathione hydrolase: Smed_4199.
- Cys-Gly <=> Glycine + L-Cysteine. Cys-Gly + H2O <=> L-Cysteine + Glycine (R00899, EC 3.4.11.1, 3.4.11.2). Catalysed by leucyl aminopeptidase: Smed_0766, Smed_3359; aminopeptidase N: Smed_0642.
- Glutathione <=> (5-L-Glutamyl)-L-amino acid. Glutathione + L-Amino acid <=> Cys-Gly + (5-L-Glutamyl)-L-amino acid (R01262, EC 2.3.2.2). Catalysed by gamma-glutamyltranspeptidase / glutathione hydrolase: Smed_4199.
- Glutathione <=> R-S-Glutathione. RX + Glutathione <=> Halide + R-S-Glutathione (R03522, EC 2.5.1.18). Catalysed by glutathione S-transferase: Smed_0571, Smed_0573, Smed_0785, Smed_1953, Smed_2020, Smed_3120, Smed_3323, Smed_3505, Smed_3535, Smed_3706, Smed_4125, Smed_4406, Smed_4891, Smed_5257, Smed_5294, Smed_5869.
- R-S-Glutathione <=> R-S-Cysteinylglycine. R-S-Glutathione + H2O <=> R-S-Cysteinylglycine + L-Glutamate (R03916, EC 2.3.2.2). Catalysed by gamma-glutamyltranspeptidase / glutathione hydrolase: Smed_4199.
- R-S-Cysteinylglycine <=> S-Substituted L-cysteine. R-S-Cysteinylglycine + H2O <=> S-Substituted L-cysteine + Glycine (R04951, EC 3.4.11.1, 3.4.11.2). Catalysed by leucyl aminopeptidase: Smed_0766, Smed_3359; aminopeptidase N: Smed_0642.
- Glutathione disulfide <=> Glutathione. 2 Glutathione + NADP+ <=> Glutathione disulfide + NADPH + H+ (R00115, EC 1.8.1.7). Catalysed by glutathione reductase (NADPH): Smed_1571.
- Glutathione <=> 5-Oxoproline + Cys-Gly. Glutathione <=> Cys-Gly + 5-Oxoproline (R11861, EC 4.3.2.7). Catalysed by glutathione-specific gamma-glutamylcyclotransferase: Smed_1214, Smed_2547.
- Glutathione disulfide <=> Glutathione. 2 Glutathione + ROOH <=> Glutathione disulfide + H2O + ROH (R12578, EC 1.11.1.27). Catalysed by glutaredoxin/glutathione-dependent peroxiredoxin: Smed_0530.
- L-Fuculose 1-phosphate <=> Glycerone phosphate. L-Fuculose 1-phosphate <=> Glycerone phosphate + (S)-Lactaldehyde (R02262, EC 4.1.2.17). Catalysed by L-fuculose-phosphate aldolase: Smed_2157, Smed_3633.
- L-Fucose <=> L-Fucono-1,5-lactone. L-Fucose + NAD+ <=> L-Fucono-1,5-lactone + NADH + H+ (R08926, EC 1.1.1.122). Catalysed by D-threo-aldose 1-dehydrogenase: Smed_3152, Smed_3226.
- L-Fucono-1,5-lactone <=> L-Fuconate. L-Fucono-1,5-lactone + H2O <=> L-Fuconate (R10689, EC 3.1.1.120). Catalysed by L-fucono-1,5-lactonase: Smed_3153.
- (R)-2,3-Dihydroxypropane-1-sulfonate <=> (2R)-3-Sulfolactate. (R)-2,3-Dihydroxypropane-1-sulfonate + 2 NAD+ + H2O <=> (2R)-3-Sulfolactate + 2 NADH + 2 H+ (R09545, EC 1.1.1.308). Catalysed by sulfopropanediol 3-dehydrogenase: Smed_1713, Smed_4290.
- Nitroalkane <=> Nitrite. Ethylnitronate + Oxygen + Reduced FMN <=> Acetaldehyde + Nitrite + FMN + H2O (R00025, EC 1.13.12.16). Catalysed by nitronate monooxygenase: Smed_0115, Smed_5538.
- Peptide <=> L-Proline. Peptide + H2O <=> L-Proline + Peptide (R00135, EC 3.4.11.5). Catalysed by proline iminopeptidase: Smed_0717.
- (R)-Malate <=> Pyruvate. (R)-Malate + NAD+ <=> Pyruvate + CO2 + NADH + H+ (R00215, EC 1.1.1.83). Catalysed by tartrate dehydrogenase/decarboxylase / D-malate dehydrogenase: Smed_5601.
- 4-Hydroxy-2-oxoglutarate <=> Glyoxylate. 4-Hydroxy-2-oxoglutarate <=> Pyruvate + Glyoxylate (R00470, EC 4.1.3.42). Catalysed by 2-dehydro-3-deoxyphosphogluconate aldolase / (4S)-4-hydroxy-2-oxoglutarate aldolase: Smed_2464, Smed_2779.
- L-Asparagine <=> L-Aspartate. ATP + L-Aspartate + L-Glutamine + H2O <=> AMP + Diphosphate + L-Asparagine + L-Glutamate (R00578, EC 6.3.5.4). Catalysed by asparagine synthase (glutamine-hydrolysing): Smed_3642, Smed_4334.
- ITP <=> IMP. ITP + H2O <=> IMP + Diphosphate (R00720, EC 3.6.1.66). Catalysed by XTP/dITP diphosphohydrolase: Smed_0008; nucleoside triphosphate diphosphatase: Smed_1097.
- ITP <=> IDP. ATP + IDP <=> ADP + ITP (R00722, EC 2.7.4.6). Catalysed by nucleoside-diphosphate kinase: Smed_0775.
- Ethanol <=> Acetaldehyde. Ethanol + NADP+ <=> Acetaldehyde + NADPH + H+ (R00746, EC 1.1.1.2). Catalysed by alcohol dehydrogenase (NADP+): Smed_2575.
- Ethanol <=> Acetaldehyde. Ethanol + NAD+ <=> Acetaldehyde + NADH + H+ (R00754, EC 1.1.1.1). Catalysed by alcohol dehydrogenase: Smed_0584, Smed_2128, Smed_2747; S-(hydroxymethyl)glutathione dehydrogenase / alcohol dehydrogenase: Smed_1024, Smed_3946; alcohol dehydrogenase, propanol-preferring: Smed_2996.
- Mannitol <=> D-Fructose. Mannitol + NAD+ <=> D-Fructose + NADH + H+ (R00868, EC 1.1.1.67). Catalysed by mannitol 2-dehydrogenase: Smed_2353.
- D-Sorbitol <=> D-Fructose. D-Sorbitol + NAD+ <=> D-Fructose + NADH + H+ (R00875, EC 1.1.1.-). Catalysed by galactitol 2-dehydrogenase / sorbitol dehydrogenase: Smed_2354.
- D-Ribose <=> D-Ribose 5-phosphate. ATP + D-Ribose <=> ADP + D-Ribose 5-phosphate (R01051, EC 2.7.1.15). Catalysed by ribokinase: Smed_0052, Smed_4013.
- O-Acetyl-L-homoserine <=> L-Homocysteine. O-Acetyl-L-homoserine + Hydrogen sulfide <=> L-Homocysteine + Acetate (R01287, EC 2.5.1.49). Catalysed by O-acetylhomoserine (thiol)-lyase: Smed_0867.
- Acyl-[acyl-carrier protein] <=> trans-2,3-Dehydroacyl-[acyl-carrier protein]. Acyl-[acyl-carrier protein] + NADP+ <=> trans-2,3-Dehydroacyl-[acyl-carrier protein] + NADPH + H+ (R01404, EC 1.3.1.10). Catalysed by enoyl-[acyl-carrier protein] reductase I: Smed_0512, Smed_3448.
- 5-Methylcytosine <=> Thymine. 5-Methylcytosine + H2O <=> Thymine + Ammonia (R01411, EC 3.5.4.1). Catalysed by cytosine/creatinine deaminase: Smed_4007, Smed_5333.
- 1,4-beta-D-Xylan <=> D-Xylose. D-Xylose + 1,4-beta-D-Xylan <=> 1,4-beta-D-Xylan + H2O (R01433, EC 3.2.1.37). Catalysed by xylan 1,4-beta-xylosidase: Smed_1710.
- D-Xylonate <=> 2-Dehydro-3-deoxy-D-xylonate. D-Xylonate <=> 2-Dehydro-3-deoxy-D-xylonate + H2O (R02429, EC 4.2.1.82). Catalysed by xylonate dehydratase: Smed_2488.
- D-Xylose <=> D-Xylulose (R01432, EC 5.3.1.5). Catalysed by xylose isomerase: Smed_2789.
- Cob(I)alamin <=> Cobamide coenzyme. ATP + Cob(I)alamin <=> Triphosphate + Cobamide coenzyme (R01492, EC 2.5.1.17). Catalysed by cob(I)alamin adenosyltransferase: Smed_2530; cob(I)alamin adenosyltransferase: Smed_1758.
- Deoxycytidine <=> dCMP. dCMP + H2O <=> Deoxycytidine + Orthophosphate (R01664, EC 3.1.3.5, 3.1.3.89). Catalysed by 5'/3'-nucleotidase: Smed_1168; 5'-nucleotidase: Smed_0705; 5'-nucleotidase / UDP-sugar diphosphatase: Smed_2690.
